Transport, Outer Membrane Porin in an organism or community that the file does not name
Subsystem of iCV675 (Cecilio8422/iHol_GSMM), a genome-scale metabolic model of an organism or community that the file does not name. It holds 26 reactions and 6 genes.

- D-Mannose [extracellular space] ⇌ D-Mannose [d]. D-mannose transport via diffusion (extracellular to periplasm), no gene assigned.
- Hydrogen sulfide [extracellular space] ⇌ Hydrogen sulfide [d]. h2s transport via diffusion (extracellular to periplasm), no gene assigned.
- Sodium [extracellular space] ⇌ Sodium [d]. sodium transport via diffusion (extracellular to periplasm), no gene assigned.
- Calcium [extracellular space] ⇌ Calcium [d]. calcium (Ca+2) transport via diffusion (extracellular to periplasm) (EC 3.6.3.8), encoded by unknown gene.
- Chloride [extracellular space] ⇌ Chloride [d]. chloride (Cl-1) transport via diffusion (extracellular to periplasm), encoded by unknown gene.
- CO2 [extracellular space] ⇌ CO2 [d]. CO2 transport via diffusion (extracellular to periplasm), encoded by unknown gene.
- Co2+ [extracellular space] ⇌ Co2+ [d]. cobalt (Co+2) transport via diffusion (extracellular to periplasm), encoded by unknown gene.
- Cu2+ [extracellular space] ⇌ Cu2+ [d]. copper (Cu+2) transport via diffusion (extracellular to periplasm), no gene assigned.
- Fe2+ [extracellular space] ⇌ Fe2+ [d]. iron (II) transport via diffusion (extracellular to periplasm), encoded by unknown gene.
- H+ [extracellular space] ⇌ H+ [d]. proton transport via diffusion (extracellular to periplasm), encoded by unknown gene.
- potassium [extracellular space] ⇌ potassium [d]. potassium transport via diffusion (extracellular to periplasm), encoded by RBRH_00568 or RBRH_00931.
- Methanol [extracellular space] ⇌ Methanol [d]. Methanol transport via diffusion (extracellular to periplasm), encoded by unknown gene.
- magnesium [extracellular space] ⇌ magnesium [d]. magnesium (Mg+2) transport via diffusion (extracellular to periplasm), encoded by unknown gene.
- H2O [extracellular space] ⇌ H2O [d]. H2O transport via diffusion (extracellular to periplasm), encoded by RBRH_00055 (can also be spontaneous).
- L-methionine-R-sulfoxide [extracellular space] ⇌ L-methionine-R-sulfoxide [d]. L-methionine R-oxide diffusion (extracellular), encoded by unknown gene.
- Mn2+ [extracellular space] ⇌ Mn2+ [d]. Manganese (Mn+2) transport via diffusion (extracellular to periplasm), encoded by unknown gene.
- Molybdate [extracellular space] ⇌ Molybdate [d]. molybdate transport via diffusion (extracellular to periplasm), encoded by unknown gene.
- Ammonium [extracellular space] ⇌ Ammonium [d]. ammonia transport via diffusion (extracellular to periplasm), encoded by unknown gene.
- nickel [extracellular space] ⇌ nickel [d]. nickel transport via diffusion (extracellular to periplasm), encoded by unknown gene.
- O2 [extracellular space] ⇌ O2 [d]. oxygen transport via diffusion (extracellular to periplasm), encoded by unknown gene.
- Phosphate [extracellular space] ⇌ Phosphate [d]. phosphate transport via diffusion (extracellular to periplasm), encoded by unknown gene.
- Sulfate [extracellular space] ⇌ Sulfate [d]. sulfate transport via diffusion (extracellular to periplasm), encoded by unknown gene.
- ATP [boundary] + H2O [boundary] + Zinc [extracellular space] ⇌ ADP [boundary] + H+ [boundary] + Phosphate [boundary] + Zinc [boundary]. zinc transport via ABC system, encoded by RBRH_01291 and RBRH_01292 and RBRH_01290.
- Nitrite [extracellular space] ⇌ Nitrite [d]. nitrite transport via diffusion (extracellular to periplasm), encoded by unknown gene.
- Propanal [extracellular space] ⇌ Propanal [d]. propanal transport via diffusion (extracellular to periplasm), encoded by unknown gene.
- D-Fructose [extracellular space] ⇌ D-Fructose [d]. D-fructose transport via diffusion (extracellular to periplasm), no gene assigned.